Aminobenzoate degradation in Campylobacter jejuni
Subsystem of 2572075.3 (emmamglass/Bacterial_Pathogens_GENRE_Database), a genome-scale metabolic model of Campylobacter jejuni. It holds 8 reactions and 8 genes.
The model file names no subsystems; reactions are grouped by the subsystem or pathway that their identifiers have in BiGG, VMH, KEGG or MetaCyc, so a group may be only a fragment of its pathway.
Identifiers like lagg:B0E33_10030 are KEGG genes, often of other species, which seem to stand in for this genome's matching genes.

1. Acylamide aminohydrolase, EC 3.5.1.4
   Benzamide + H2O => Benzoate + NH3  (cytosol)
   Genes: lagg:B0E33_10030 or vei:Veis_0353

2. Nitrile aminohydrolase, EC 3.5.5.1
   Cyanobenzene + 2 H2O <=> NH3 + Benzoate  (cytosol)
   Genes: cji:CJSA_0999

3. rxn06609, EC 1.1.99.31
   (S)-4-Hydroxymandelate + A <=> 4-Hydroxybenzoylformate + AH2  (cytosol)
   Genes: bhm:D558_0941

4. (S)-2-Hydroxy-2-Phenylacetate:Acceptor 2-Oxidoreductase, EC 1.1.99.31
   (S)-Mandelate + FMN <=> Benzoylformate + FMNH2  (cytosol)
   Genes: bhm:D558_0941

5. 4-Hydroxybenzoate Carboxy-Lyase (Phenol-Forming), EC 4.1.1.61
   4-Hydroxybenzoate + H+ => Phenol + CO2  (cytosol)
   Genes: cje:Cj0768c

6. vanillin:NAD oxidoreductase, EC 1.2.1.67
   Vanillin + H2O + NAD <=> Vanillate + NADH + 2 H+  (cytosol)
   Genes: phr:C6569_00880

7. Benzoyl phosphate phosphohydrolase, EC 3.6.1.7
   Benzoyl phosphate + H2O => Phosphate + H+ + Benzoate  (cytosol)
   Genes: laca:LAC1533_1324

8. 4-Nitrophenylphosphatase, EC 3.1.3.1, 3.1.3.2, 3.1.3.41
   4-Nitrophenyl phosphate + H2O <=> PNP + Phosphate  (cytosol)
   Genes: trd:THERU_05875

Genes: lagg:B0E33_10030, vei:Veis_0353, bhm:D558_0941, cje:Cj0768c, phr:C6569_00880, cji:CJSA_0999, laca:LAC1533_1324, trd:THERU_05875